Pyrimidine synthesis in Blautia gnavus ERR1022310
Subsystem of AGORA2 Blautia gnavus ERR1022310, a genome-scale metabolic model of Blautia gnavus ERR1022310, version 2.01. It holds 23 reactions and 20 genes.

- 2 ATP + L-glutamine + H2O + Bicarbonate → 2 ADP + Carbamoyl phosphate + L-glutamate + 2 H+ + phosphate in the cytosol. Carbamoyl-Phosphate Synthase (Glutamine-Hydrolysing) (EC 6.3.5.5), encoded by ERR1022310.contigs.RAST.CDS.2396 and ERR1022310.contigs.RAST.CDS.2397.
- L-aspartate + Carbamoyl phosphate → N-Carbamoyl-L-aspartate + H+ + phosphate in the cytosol. aspartate carbamoyltransferase (EC 2.1.3.2), encoded by ERR1022310.contigs.RAST.CDS.3033 or ERR1022310.contigs.RAST.CDS.3034.
- (S)-dihydroorotate + H2O ⇌ N-Carbamoyl-L-aspartate + H+ in the cytosol. Dihydroorotase (EC 3.5.2.3), encoded by ERR1022310.contigs.RAST.CDS.999.
- ATP + L-glutamine + H2O + UTP → ADP + CTP + L-glutamate + 2 H+ + phosphate in the cytosol. CTP Synthase (Glutamine) (EC 6.3.4.2), encoded by ERR1022310.contigs.RAST.CDS.2289.
- (S)-dihydroorotate + Ubiquinone-8 → Orotate + Ubiquinol-8 in the cytosol. dihydoorotic acid dehydrogenase (quinone8) (EC 1.3.5.2), encoded by ERR1022310.contigs.RAST.CDS.997 and ERR1022310.contigs.RAST.CDS.996.
- Orotate + 5-Phospho-alpha-D-ribose 1-diphosphate → Orotidine 5-phosphate + Diphosphate in the cytosol. Orotidine-5-phosphate pyrophosphate phosphoribosyltransferase (EC 2.4.2.10), encoded by ERR1022310.contigs.RAST.CDS.990.
- H+ + Orotidine 5-phosphate → CO2 + UMP in the cytosol. Orotidine-5-Phosphate Decarboxylase (EC 4.1.1.23), encoded by ERR1022310.contigs.RAST.CDS.998.
- (S)-dihydroorotate + Menaquinone 8 → Menaquinol 8 + Orotate in the cytosol. dihydroorotic acid (menaquinone-8) (EC 1.3.5.2), encoded by ERR1022310.contigs.RAST.CDS.997 and ERR1022310.contigs.RAST.CDS.996.
- ATP + Uridine → ADP + H+ + UMP in the cytosol. Uridine Kinase (ATP:Uridine) (EC 2.7.1.213, 2.7.1.48), encoded by ERR1022310.contigs.RAST.CDS.883 or ERR1022310.contigs.RAST.CDS.2685.
- Cytidine + dCTP → CMP + dCDP + H+ in the cytosol. cytidine kinase (dCTP:Cytidine) (EC 2.7.1.48), encoded by ERR1022310.contigs.RAST.CDS.883.
- Cytidine + dUTP → CMP + dUDP + H+ in the cytosol. cytidine kinase (dUTP:Cytidine) (EC 2.7.1.48), encoded by ERR1022310.contigs.RAST.CDS.883.
- Cytidine + dATP → CMP + dADP + H+ in the cytosol. cytidine kinase (dATP:Cytidine) (EC 2.7.1.48), encoded by ERR1022310.contigs.RAST.CDS.883.
- Cytidine + dGTP → CMP + dGDP + H+ in the cytosol. cytidine kinase (dGTP:Cytidine) (EC 2.7.1.48), encoded by ERR1022310.contigs.RAST.CDS.883.
- Cytidine + dTTP → CMP + dTDP + H+ in the cytosol. cytidine kinase (dTTP:Cytidine) (EC 2.7.1.48), encoded by ERR1022310.contigs.RAST.CDS.883.
- GTP + Uridine → GDP + H+ + UMP in the cytosol. uridine kinase (GTP:Uridine) (EC 2.7.1.48), encoded by ERR1022310.contigs.RAST.CDS.883 or ERR1022310.contigs.RAST.CDS.2685.
- ITP(3-) + Uridine → H+ + IDP(3-) + UMP in the cytosol. uridine kinase (ITP:Uridine) (EC 2.7.1.48), encoded by ERR1022310.contigs.RAST.CDS.883 or ERR1022310.contigs.RAST.CDS.2685.
- Uridine + UTP → H+ + UDP + UMP in the cytosol. uridine kinase (UTP:Uridine) (EC 2.7.1.48), encoded by ERR1022310.contigs.RAST.CDS.883.
- dCTP + Uridine → dCDP + H+ + UMP in the cytosol. uridine kinase (dCTP:Uridine) (EC 2.7.1.48), encoded by ERR1022310.contigs.RAST.CDS.883.
- dUTP + Uridine → dUDP + H+ + UMP in the cytosol. uridine kinase (dUTP:Uridine) (EC 2.7.1.48), encoded by ERR1022310.contigs.RAST.CDS.883.
- dATP + Uridine → dADP + H+ + UMP in the cytosol. uridine kinase (dATP:Uridine) (EC 2.7.1.48), encoded by ERR1022310.contigs.RAST.CDS.883.
- dGTP + Uridine → dGDP + H+ + UMP in the cytosol. uridine kinase (dGTP:Uridine) (EC 2.7.1.48), encoded by ERR1022310.contigs.RAST.CDS.883.
- dTTP + Uridine → dTDP + H+ + UMP in the cytosol. uridine kinase (dTTP:Uridine) (EC 2.7.1.48), encoded by ERR1022310.contigs.RAST.CDS.883.
- alpha-D-Ribose 5-phosphate + uracil ⇌ H2O + Pseudouridine 5-phosphate in the cytosol. yUMP synthetase (EC 4.2.1.70), encoded by (ERR1022310.contigs.RAST.CDS.1759 and (ERR1022310.contigs.RAST.CDS.1259 or ERR1022310.contigs.RAST.CDS.2059 or ERR1022310.contigs.RAST.CDS.1816)) or unknown genes and ERR1022310.contigs.RAST.CDS.640 and (ERR1022310.contigs.RAST.CDS.193 or ERR1022310.contigs.RAST.CDS.2953) and ERR1022310.contigs.RAST.CDS.635).

Genes: ERR1022310.contigs.RAST.CDS.3033, ERR1022310.contigs.RAST.CDS.3034, ERR1022310.contigs.RAST.CDS.2396, ERR1022310.contigs.RAST.CDS.2397, ERR1022310.contigs.RAST.CDS.2289, ERR1022310.contigs.RAST.CDS.997, ERR1022310.contigs.RAST.CDS.996, ERR1022310.contigs.RAST.CDS.999, ERR1022310.contigs.RAST.CDS.998, ERR1022310.contigs.RAST.CDS.990, ERR1022310.contigs.RAST.CDS.883, ERR1022310.contigs.RAST.CDS.2685, ERR1022310.contigs.RAST.CDS.1759, ERR1022310.contigs.RAST.CDS.1259, ERR1022310.contigs.RAST.CDS.2059, ERR1022310.contigs.RAST.CDS.1816, ERR1022310.contigs.RAST.CDS.640, ERR1022310.contigs.RAST.CDS.193, ERR1022310.contigs.RAST.CDS.2953, ERR1022310.contigs.RAST.CDS.635